Biosynthesis of amino acids - Neisseria leonii
KEGG pathway nln01230
Organism: Neisseria leonii (Prokaryotes > Bacteria > Betaproteobacteria > Neisseria)
Projected from a reference pathway through KEGG orthologs, so not all of it need apply to this organism.
Only part of this genome's gene assignments is listed here.
Class: Pathway map

## Valine/isoleucine biosynthesis, pyruvate => valine / 2-oxobutanoate => isoleucine (module M00019, complete in this genome)
1) Pyruvate => (S)-2-Acetolactate. (S)-2-Acetolactate + CO2 <=> 2 Pyruvate (R00226, EC 2.2.1.6). Catalysed by acetolactate synthase I/II/III large subunit: ilvB (ORY85_06495); acetolactate synthase I/III small subunit: ilvN (ORY85_06490).
2) (S)-2-Acetolactate <=> 3-Hydroxy-3-methyl-2-oxobutanoic acid (R05071, EC 1.1.1.86). Catalysed by ketol-acid reductoisomerase: ilvC (ORY85_06485).
3) 3-Hydroxy-3-methyl-2-oxobutanoic acid => (R)-2,3-Dihydroxy-3-methylbutanoate. (R)-2,3-Dihydroxy-3-methylbutanoate + NADP+ <=> 3-Hydroxy-3-methyl-2-oxobutanoic acid + NADPH + H+ (R04440, EC 1.1.1.86). Catalysed by ketol-acid reductoisomerase: ilvC.
- Alternative to steps 2-3: (S)-2-Acetolactate => (R)-2,3-Dihydroxy-3-methylbutanoate. (R)-2,3-Dihydroxy-3-methylbutanoate + NADP+ <=> (S)-2-Acetolactate + NADPH + H+ (R04439, EC 1.1.1.86). Catalysed by ketol-acid reductoisomerase: ilvC.
4) (R)-2,3-Dihydroxy-3-methylbutanoate => 3-Methyl-2-oxobutanoic acid. (R)-2,3-Dihydroxy-3-methylbutanoate <=> 3-Methyl-2-oxobutanoic acid + H2O (R04441, EC 4.2.1.9). Catalysed by dihydroxy-acid dehydratase: ilvD (ORY85_00175).
5) 3-Methyl-2-oxobutanoic acid <=> L-Valine. L-Valine + 2-Oxoglutarate <=> 3-Methyl-2-oxobutanoic acid + L-Glutamate (R01214, EC 2.6.1.42). Catalysed by branched-chain amino acid aminotransferase: ilvE (ORY85_02170).
6) New starting compound: 2-Oxobutanoate => (S)-2-Aceto-2-hydroxybutanoate. Pyruvate + 2-Oxobutanoate <=> (S)-2-Aceto-2-hydroxybutanoate + CO2 (R08648, EC 2.2.1.6). Catalysed by acetolactate synthase I/II/III large subunit: ilvB; acetolactate synthase I/III small subunit: ilvN.
7) (S)-2-Aceto-2-hydroxybutanoate <=> (R)-3-Hydroxy-3-methyl-2-oxopentanoate (R05069, EC 1.1.1.86). Catalysed by ketol-acid reductoisomerase: ilvC.
8) (R)-3-Hydroxy-3-methyl-2-oxopentanoate => (R)-2,3-Dihydroxy-3-methylpentanoate. (R)-2,3-Dihydroxy-3-methylpentanoate + NADP+ <=> (R)-3-Hydroxy-3-methyl-2-oxopentanoate + NADPH + H+ (R05068, EC 1.1.1.86). Catalysed by ketol-acid reductoisomerase: ilvC.
9) (R)-2,3-Dihydroxy-3-methylpentanoate => (S)-3-Methyl-2-oxopentanoic acid. (R)-2,3-Dihydroxy-3-methylpentanoate <=> (S)-3-Methyl-2-oxopentanoic acid + H2O (R05070, EC 4.2.1.9). Catalysed by dihydroxy-acid dehydratase: ilvD.
10) (S)-3-Methyl-2-oxopentanoic acid <=> L-Isoleucine. L-Isoleucine + 2-Oxoglutarate <=> (S)-3-Methyl-2-oxopentanoic acid + L-Glutamate (R02199, EC 2.6.1.42). Catalysed by branched-chain amino acid aminotransferase: ilvE.

## Lysine biosynthesis, succinyl-DAP pathway, aspartate => lysine (module M00016, complete in this genome)
1) L-Aspartate => 4-Phospho-L-aspartate. Reaction R00480.
2) 4-Phospho-L-aspartate => L-Aspartate 4-semialdehyde. L-Aspartate 4-semialdehyde + Orthophosphate + NADP+ <=> 4-Phospho-L-aspartate + NADPH + H+ (R02291, EC 1.2.1.11). Catalysed by aspartate-semialdehyde dehydrogenase: asd (ORY85_00180).
3) L-Aspartate 4-semialdehyde => (2S,4S)-4-Hydroxy-2,3,4,5-tetrahydrodipicolinate. L-Aspartate 4-semialdehyde + Pyruvate <=> (2S,4S)-4-Hydroxy-2,3,4,5-tetrahydrodipicolinate + H2O (R10147, EC 4.3.3.7). Catalysed by 4-hydroxy-tetrahydrodipicolinate synthase: dapA (ORY85_01200), dapA (ORY85_06320).
4) (2S,4S)-4-Hydroxy-2,3,4,5-tetrahydrodipicolinate => 2,3,4,5-Tetrahydrodipicolinate. 2,3,4,5-Tetrahydrodipicolinate + NAD+ + H2O <=> (2S,4S)-4-Hydroxy-2,3,4,5-tetrahydrodipicolinate + NADH + H+ (R04198, EC 1.17.1.8). Catalysed by 4-hydroxy-tetrahydrodipicolinate reductase: dapB (ORY85_08520). Alternatively: 2,3,4,5-Tetrahydrodipicolinate + NADP+ + H2O <=> (2S,4S)-4-Hydroxy-2,3,4,5-tetrahydrodipicolinate + NADPH + H+ (R04199, EC 1.17.1.8). Catalysed by 4-hydroxy-tetrahydrodipicolinate reductase: dapB.
5) 2,3,4,5-Tetrahydrodipicolinate => N-Succinyl-2-L-amino-6-oxoheptanedioate. Succinyl-CoA + 2,3,4,5-Tetrahydrodipicolinate + H2O <=> CoA + N-Succinyl-2-L-amino-6-oxoheptanedioate (R04365, EC 2.3.1.117). Catalysed by 2,3,4,5-tetrahydropyridine-2,6-dicarboxylate N-succinyltransferase: dapD (ORY85_08540).
6) N-Succinyl-2-L-amino-6-oxoheptanedioate => N-Succinyl-LL-2,6-diaminoheptanedioate. N-Succinyl-LL-2,6-diaminoheptanedioate + 2-Oxoglutarate <=> N-Succinyl-2-L-amino-6-oxoheptanedioate + L-Glutamate (R04475, EC 2.6.1.17). Catalysed by acetylornithine/N-succinyldiaminopimelate aminotransferase: ORY85_04515; N-succinyldiaminopimelate aminotransferase: dapC (ORY85_03555).
7) N-Succinyl-LL-2,6-diaminoheptanedioate => LL-2,6-Diaminoheptanedioate. N-Succinyl-LL-2,6-diaminoheptanedioate + H2O <=> Succinate + LL-2,6-Diaminoheptanedioate (R02734, EC 3.5.1.18). Catalysed by succinyl-diaminopimelate desuccinylase: dapE (ORY85_04765).
8) LL-2,6-Diaminoheptanedioate <=> meso-2,6-Diaminoheptanedioate (R02735, EC 5.1.1.7). Catalysed by diaminopimelate epimerase: dapF (ORY85_04045).
9) meso-2,6-Diaminoheptanedioate => L-Lysine. meso-2,6-Diaminoheptanedioate <=> L-Lysine + CO2 (R00451, EC 4.1.1.20). Catalysed by diaminopimelate decarboxylase: lysA (ORY85_07620).

## Histidine biosynthesis, PRPP => histidine (module M00026, complete in this genome)
1) 5-Phospho-alpha-D-ribose 1-diphosphate => 1-(5-Phospho-D-ribosyl)-ATP. 1-(5-Phospho-D-ribosyl)-ATP + Diphosphate <=> ATP + 5-Phospho-alpha-D-ribose 1-diphosphate (R01071, EC 2.4.2.17). Catalysed by ATP phosphoribosyltransferase: hisG (ORY85_04825).
2) 1-(5-Phospho-D-ribosyl)-ATP => Phosphoribosyl-AMP. 1-(5-Phospho-D-ribosyl)-ATP + H2O <=> Phosphoribosyl-AMP + Diphosphate (R04035, EC 3.6.1.31). Catalysed by phosphoribosyl-ATP pyrophosphohydrolase: ORY85_09810.
3) Phosphoribosyl-AMP => 5-(5-Phospho-D-ribosylaminoformimino)-1-(5-phosphoribosyl)-imidazole-4-carboxamide. Phosphoribosyl-AMP + H2O <=> 5-(5-Phospho-D-ribosylaminoformimino)-1-(5-phosphoribosyl)-imidazole-4-carboxamide (R04037, EC 3.5.4.19). Catalysed by phosphoribosyl-AMP cyclohydrolase: hisI (ORY85_09805).
4) 5-(5-Phospho-D-ribosylaminoformimino)-1-(5-phosphoribosyl)-imidazole-4-carboxamide <=> N-(5'-Phospho-D-1'-ribulosylformimino)-5-amino-1-(5''-phospho-D-ribosyl)-4-imidazolecarboxamide (R04640, EC 5.3.1.16). Catalysed by phosphoribosylformimino-5-aminoimidazole carboxamide ribotide isomerase: hisA (ORY85_09260).
5) N-(5'-Phospho-D-1'-ribulosylformimino)-5-amino-1-(5''-phospho-D-ribosyl)-4-imidazolecarboxamide => D-erythro-1-(Imidazol-4-yl)glycerol 3-phosphate. N-(5'-Phospho-D-1'-ribulosylformimino)-5-amino-1-(5''-phospho-D-ribosyl)-4-imidazolecarboxamide + L-Glutamine <=> D-erythro-1-(Imidazol-4-yl)glycerol 3-phosphate + 1-(5'-Phosphoribosyl)-5-amino-4-imidazolecarboxamide + L-Glutamate (R04558, EC 4.3.2.10). Catalysed by imidazole glycerol-phosphate synthase subunit HisF: hisF (ORY85_09265); imidazole glycerol-phosphate synthase subunit HisH: hisH (ORY85_09255).
6) D-erythro-1-(Imidazol-4-yl)glycerol 3-phosphate => 3-(Imidazol-4-yl)-2-oxopropyl phosphate. D-erythro-1-(Imidazol-4-yl)glycerol 3-phosphate <=> 3-(Imidazol-4-yl)-2-oxopropyl phosphate + H2O (R03457, EC 4.2.1.19). Catalysed by imidazoleglycerol-phosphate dehydratase: hisB (ORY85_03610).
7) 3-(Imidazol-4-yl)-2-oxopropyl phosphate => L-Histidinol phosphate. L-Histidinol phosphate + 2-Oxoglutarate <=> 3-(Imidazol-4-yl)-2-oxopropyl phosphate + L-Glutamate (R03243, EC 2.6.1.9). Catalysed by histidinol-phosphate aminotransferase: hisC (ORY85_03615).
8) L-Histidinol phosphate => L-Histidinol. Reaction R03013.
9) L-Histidinol => L-Histidinal. L-Histidinol + NAD+ <=> L-Histidinal + NADH + H+ (R03012, EC 1.1.1.23). Catalysed by histidinol dehydrogenase: hisD (ORY85_04835).
10) L-Histidinal => L-Histidine. L-Histidinal + H2O + NAD+ <=> L-Histidine + NADH + H+ (R01163, EC 1.1.1.23). Catalysed by histidinol dehydrogenase: hisD.

## Shikimate pathway, phosphoenolpyruvate + erythrose-4P => chorismate (module M00022, complete in this genome)
1) Phosphoenolpyruvate + D-Erythrose 4-phosphate => 2-Dehydro-3-deoxy-D-arabino-heptonate 7-phosphate. Phosphoenolpyruvate + D-Erythrose 4-phosphate + H2O <=> 2-Dehydro-3-deoxy-D-arabino-heptonate 7-phosphate + Orthophosphate (R01826, EC 2.5.1.54). Catalysed by 3-deoxy-7-phosphoheptulonate synthase: aroG (ORY85_07925).
2) 2-Dehydro-3-deoxy-D-arabino-heptonate 7-phosphate => 3-Dehydroquinate. 2-Dehydro-3-deoxy-D-arabino-heptonate 7-phosphate <=> 3-Dehydroquinate + Orthophosphate (R03083, EC 4.2.3.4). Catalysed by 3-dehydroquinate synthase: aroB (ORY85_06165).
3) 3-Dehydroquinate => 3-Dehydroshikimate. 3-Dehydroquinate <=> 3-Dehydroshikimate + H2O (R03084, EC 4.2.1.10). Catalysed by 3-dehydroquinate dehydratase II: aroQ (ORY85_05985).
4) 3-Dehydroshikimate => Shikimate. Shikimate + NADP+ <=> 3-Dehydroshikimate + NADPH + H+ (R02413, EC 1.1.1.25). Catalysed by shikimate dehydrogenase: aroE (ORY85_08920).
5) Shikimate => Shikimate 3-phosphate. Reaction R02412.
6) Shikimate 3-phosphate => 5-O-(1-Carboxyvinyl)-3-phosphoshikimate. Phosphoenolpyruvate + Shikimate 3-phosphate <=> Orthophosphate + 5-O-(1-Carboxyvinyl)-3-phosphoshikimate (R03460, EC 2.5.1.19). Catalysed by 3-phosphoshikimate 1-carboxyvinyltransferase: aroA (ORY85_04890).
7) 5-O-(1-Carboxyvinyl)-3-phosphoshikimate => Chorismate. 5-O-(1-Carboxyvinyl)-3-phosphoshikimate <=> Chorismate + Orthophosphate (R01714, EC 4.2.3.5). Catalysed by chorismate synthase: aroC (ORY85_01670).

## Ornithine biosynthesis, glutamate => ornithine (module M00028, complete in this genome)
1) L-Glutamate => N-Acetyl-L-glutamate. Acetyl-CoA + L-Glutamate <=> CoA + N-Acetyl-L-glutamate (R00259, EC 2.3.1.1). Catalysed by glutamate N-acetyltransferase / amino-acid N-acetyltransferase: argJ (ORY85_00895); amino-acid N-acetyltransferase: argA (ORY85_10415).
2) N-Acetyl-L-glutamate => N-Acetyl-L-glutamate 5-phosphate. ATP + N-Acetyl-L-glutamate <=> ADP + N-Acetyl-L-glutamate 5-phosphate (R02649, EC 2.7.2.8). Catalysed by acetylglutamate kinase: argB (ORY85_01695).
3) N-Acetyl-L-glutamate 5-phosphate => N-Acetyl-L-glutamate 5-semialdehyde. N-Acetyl-L-glutamate 5-semialdehyde + Orthophosphate + NADP+ <=> N-Acetyl-L-glutamate 5-phosphate + NADPH + H+ (R03443, EC 1.2.1.38). Catalysed by N-acetyl-gamma-glutamyl-phosphate reductase: argC (ORY85_01690).
4) N-Acetyl-L-glutamate 5-semialdehyde => N-Acetylornithine. N-Acetylornithine + 2-Oxoglutarate <=> N-Acetyl-L-glutamate 5-semialdehyde + L-Glutamate (R02283, EC 2.6.1.11). Catalysed by acetylornithine/N-succinyldiaminopimelate aminotransferase: ORY85_04515.
5) N-Acetylornithine => L-Ornithine. N-Acetylornithine + L-Glutamate <=> L-Ornithine + N-Acetyl-L-glutamate (R02282, EC 2.3.1.35). Catalysed by glutamate N-acetyltransferase / amino-acid N-acetyltransferase: argJ.

## Pentose phosphate pathway, non-oxidative phase, fructose-6P => ribose-5P (module M00007, complete in this genome)
1) D-Fructose 6-phosphate + D-Glyceraldehyde 3-phosphate <=> D-Erythrose 4-phosphate + D-Xylulose 5-phosphate (R01067, EC 2.2.1.1). Catalysed by transketolase: tkt (ORY85_01685).
2) D-Erythrose 4-phosphate + D-Fructose 6-phosphate <=> Sedoheptulose 7-phosphate + D-Glyceraldehyde 3-phosphate. Sedoheptulose 7-phosphate + D-Glyceraldehyde 3-phosphate <=> D-Erythrose 4-phosphate + D-Fructose 6-phosphate (R08575, EC 2.2.1.2). Catalysed by transaldolase: tal (ORY85_08660).
3) Sedoheptulose 7-phosphate + D-Glyceraldehyde 3-phosphate <=> D-Ribose 5-phosphate + D-Xylulose 5-phosphate (R01641, EC 2.2.1.1). Catalysed by transketolase: tkt.
4) D-Xylulose 5-phosphate <=> D-Ribulose 5-phosphate. D-Ribulose 5-phosphate <=> D-Xylulose 5-phosphate (R01529, EC 5.1.3.1). Catalysed by ribulose-phosphate 3-epimerase: rpe (ORY85_01840).
5) D-Ribulose 5-phosphate <=> D-Ribose 5-phosphate. D-Ribose 5-phosphate <=> D-Ribulose 5-phosphate (R01056, EC 5.3.1.6). Catalysed by ribose 5-phosphate isomerase A: rpiA (ORY85_10480).

## Tryptophan biosynthesis, chorismate => tryptophan (module M00023, complete in this genome)
1) Chorismate => Anthranilate. Chorismate + Ammonia <=> Anthranilate + Pyruvate + H2O (R00985, EC 4.1.3.27). Catalysed by anthranilate synthase component I: trpE (ORY85_00700). Alternatively: Chorismate + L-Glutamine <=> Anthranilate + Pyruvate + L-Glutamate (R00986, EC 4.1.3.27). Catalysed by anthranilate synthase component I: trpE.
2) Anthranilate => N-(5-Phospho-D-ribosyl)anthranilate. Reaction R01073.
3) N-(5-Phospho-D-ribosyl)anthranilate => 1-(2-Carboxyphenylamino)-1-deoxy-D-ribulose 5-phosphate. Reaction R03509.
4) 1-(2-Carboxyphenylamino)-1-deoxy-D-ribulose 5-phosphate => Indoleglycerol phosphate. 1-(2-Carboxyphenylamino)-1-deoxy-D-ribulose 5-phosphate <=> Indoleglycerol phosphate + CO2 + H2O (R03508, EC 4.1.1.48). Catalysed by indole-3-glycerol phosphate synthase: trpC (ORY85_06245).
5) Indoleglycerol phosphate => L-Tryptophan. L-Serine + Indoleglycerol phosphate <=> L-Tryptophan + D-Glyceraldehyde 3-phosphate + H2O (R02722, EC 4.2.1.20). Catalysed by tryptophan synthase alpha chain: trpA (ORY85_00810).

## Glycolysis, core module involving three-carbon compounds (module M00002, complete in this genome)
1) Glycerone phosphate <=> D-Glyceraldehyde 3-phosphate. D-Glyceraldehyde 3-phosphate <=> Glycerone phosphate (R01015, EC 5.3.1.1). Catalysed by triosephosphate isomerase (TIM): tpiA (ORY85_06595).
2) D-Glyceraldehyde 3-phosphate <=> 3-Phospho-D-glyceroyl phosphate. D-Glyceraldehyde 3-phosphate + Orthophosphate + NAD+ <=> 3-Phospho-D-glyceroyl phosphate + NADH + H+ (R01061, EC 1.2.1.12). Catalysed by glyceraldehyde 3-phosphate dehydrogenase (phosphorylating): gap (ORY85_07780), gap (ORY85_09370).
3) 3-Phospho-D-glyceroyl phosphate <=> 3-Phospho-D-glycerate. Reaction R01512.
4) 3-Phospho-D-glycerate <=> 2-Phospho-D-glycerate. Reaction R01518.
5) 2-Phospho-D-glycerate <=> Phosphoenolpyruvate. 2-Phospho-D-glycerate <=> Phosphoenolpyruvate + H2O (R00658, EC 4.2.1.11). Catalysed by enolase 1/2/3: eno (ORY85_04335).
6) Phosphoenolpyruvate => Pyruvate. ATP + Pyruvate <=> ADP + Phosphoenolpyruvate (R00200, EC 2.7.1.40). Catalysed by pyruvate kinase: pyk (ORY85_10060).

## Phenylalanine biosynthesis, chorismate => phenylpyruvate => phenylalanine (module M00024, complete in this genome)
1) Chorismate <=> Prephenate (R01715, EC 5.4.99.5). Catalysed by chorismate mutase / prephenate dehydratase: pheA (ORY85_00840).
2) Prephenate => Phenylpyruvate. Prephenate <=> Phenylpyruvate + H2O + CO2 (R01373, EC 4.2.1.51). Catalysed by chorismate mutase / prephenate dehydratase: pheA.
3) Phenylpyruvate => L-Phenylalanine. L-Phenylalanine + 2-Oxoglutarate <=> Phenylpyruvate + L-Glutamate (R00694, EC 2.6.1.57, 2.6.1.9). Catalysed by histidinol-phosphate aminotransferase: hisC; aromatic-amino-acid transaminase: ORY85_06255.

## Citrate cycle, first carbon oxidation, oxaloacetate => 2-oxoglutarate (module M00010, complete in this genome)
1) Oxaloacetate + Acetyl-CoA => Citrate. Citrate + CoA <=> Acetyl-CoA + H2O + Oxaloacetate (R00351, EC 2.3.3.1, 2.3.3.5). Catalysed by citrate synthase: gltA (ORY85_03585); 2-methylcitrate synthase: prpC (ORY85_02030).
2) Citrate => Isocitrate. Citrate <=> cis-Aconitate + H2O (R01325, EC 4.2.1.3). Catalysed by aconitate hydratase 2 / 2-methylisocitrate dehydratase: acnB (ORY85_02060). Then: Isocitrate <=> cis-Aconitate + H2O (R01900, EC 4.2.1.3). Catalysed by aconitate hydratase 2 / 2-methylisocitrate dehydratase: acnB. Alternatively: Citrate <=> Isocitrate (R01324, EC 4.2.1.3). Catalysed by aconitate hydratase 2 / 2-methylisocitrate dehydratase: acnB.
3) Isocitrate => 2-Oxoglutarate. Isocitrate + NADP+ <=> Oxalosuccinate + NADPH + H+ (R01899, EC 1.1.1.42). Catalysed by isocitrate dehydrogenase: icd (ORY85_01720). Then: Oxalosuccinate <=> 2-Oxoglutarate + CO2 (R00268, EC 1.1.1.42). Catalysed by isocitrate dehydrogenase: icd. Alternatively: Isocitrate + NADP+ <=> 2-Oxoglutarate + CO2 + NADPH + H+ (R00267, EC 1.1.1.42). Catalysed by isocitrate dehydrogenase: icd.

## Arginine biosynthesis, ornithine => arginine (module M00844, complete in this genome)
1) Carbamoyl phosphate + L-Ornithine => L-Citrulline. Carbamoyl phosphate + L-Ornithine <=> Orthophosphate + L-Citrulline (R01398, EC 2.1.3.3). Catalysed by ornithine carbamoyltransferase: argF (ORY85_02265).
2) L-Citrulline + L-Aspartate => N-(L-Arginino)succinate. ATP + L-Citrulline + L-Aspartate <=> AMP + Diphosphate + N-(L-Arginino)succinate (R01954, EC 6.3.4.5). Catalysed by argininosuccinate synthase: argG (ORY85_00115).
3) N-(L-Arginino)succinate => L-Arginine + Fumarate. N-(L-Arginino)succinate <=> Fumarate + L-Arginine (R01086, EC 4.3.2.1). Catalysed by argininosuccinate lyase: argH (ORY85_03045).

## Cysteine biosynthesis, serine => cysteine (module M00021, complete in this genome)
1) L-Serine => O-Acetyl-L-serine. L-Serine + Acetyl-CoA <=> O-Acetyl-L-serine + CoA (R00586, EC 2.3.1.30). Catalysed by serine O-acetyltransferase: cysE (ORY85_03200).
2) O-Acetyl-L-serine + Hydrogen sulfide => L-Cysteine. O-Acetyl-L-serine + Hydrogen sulfide <=> L-Cysteine + Acetate (R00897, EC 2.5.1.47). Catalysed by cysteine synthase: cysK (ORY85_04035).

## Proline biosynthesis, glutamate => proline (module M00015, complete in this genome)
1) L-Glutamate => L-Glutamyl 5-phosphate. ATP + L-Glutamate <=> ADP + L-Glutamyl 5-phosphate (R00239, EC 2.7.2.11). Catalysed by glutamate 5-kinase: proB (ORY85_07355).
2) L-Glutamyl 5-phosphate => L-Glutamate 5-semialdehyde. Reaction R03313.
3) L-Glutamate 5-semialdehyde => (S)-1-Pyrroline-5-carboxylate. L-Glutamate 5-semialdehyde <=> (S)-1-Pyrroline-5-carboxylate + H2O (R03314). Non-enzymatic.
4) (S)-1-Pyrroline-5-carboxylate => L-Proline. L-Proline + NADP+ <=> (S)-1-Pyrroline-5-carboxylate + NADPH + H+ (R01251, EC 1.5.1.2). Catalysed by pyrroline-5-carboxylate reductase: proC (ORY85_07790).

## Threonine biosynthesis, aspartate => homoserine => threonine (module M00018, partly present)
1) L-Aspartate => 4-Phospho-L-aspartate. Reaction R00480.
2) 4-Phospho-L-aspartate => L-Aspartate 4-semialdehyde. Reaction R02291 (asd), as in step 2 of module M00016.
3) L-Aspartate 4-semialdehyde => L-Homoserine. Reaction R01773 or R01775.
4) L-Homoserine => O-Phospho-L-homoserine. ATP + L-Homoserine <=> ADP + O-Phospho-L-homoserine (R01771, EC 2.7.1.39). Catalysed by homoserine kinase type II: thrB (ORY85_00950).
5) O-Phospho-L-homoserine => L-Threonine. O-Phospho-L-homoserine + H2O <=> L-Threonine + Orthophosphate (R01466, EC 4.2.3.1). Catalysed by threonine synthase: thrC (ORY85_01860).

## Isoleucine biosynthesis, pyruvate => 2-oxobutanoate (module M00535, partly present)
1) Pyruvate => (R)-2-Methylmalate. Reaction R07399.
2) (R)-2-Methylmalate => 2-Methylmaleate. (R)-2-Methylmalate <=> 2-Methylmaleate + H2O (R03896, EC 4.2.1.35). Catalysed by 3-isopropylmalate/(R)-2-methylmalate dehydratase large subunit: leuC (ORY85_04395); 3-isopropylmalate/(R)-2-methylmalate dehydratase small subunit: leuD (ORY85_04405).
3) 2-Methylmaleate => D-erythro-3-Methylmalate. 2-Methylmaleate + H2O <=> D-erythro-3-Methylmalate (R03898, EC 4.2.1.35). Catalysed by 3-isopropylmalate/(R)-2-methylmalate dehydratase large subunit: leuC; 3-isopropylmalate/(R)-2-methylmalate dehydratase small subunit: leuD.
4) D-erythro-3-Methylmalate => 2-Oxobutanoate. 2-Oxobutanoate + CO2 + NADH + H+ <=> D-erythro-3-Methylmalate + NAD+ (R00994, EC 1.1.1.85). Catalysed by 3-isopropylmalate dehydrogenase: leuB (ORY85_04420).

## Serine biosynthesis, glycerate-3P => serine (module M00020, partly present)
1) 3-Phospho-D-glycerate <=> 3-Phosphonooxypyruvate. Reaction R01513.
2) 3-Phosphonooxypyruvate <=> O-Phospho-L-serine. O-Phospho-L-serine + 2-Oxoglutarate <=> 3-Phosphonooxypyruvate + L-Glutamate (R04173, EC 2.6.1.52). Catalysed by phosphoserine aminotransferase: serC (ORY85_00750).
3) O-Phospho-L-serine => L-Serine. O-Phospho-L-serine + H2O <=> L-Serine + Orthophosphate (R00582, EC 3.1.3.3). Catalysed by phosphoserine phosphatase: serB (ORY85_03130).

## Further reactions
- O-Succinyl-L-homoserine => L-Cystathionine. O-Succinyl-L-homoserine + L-Cysteine <=> L-Cystathionine + Succinate (R03260, EC 2.5.1.48). Catalysed by cystathionine gamma-synthase: ORY85_01380.
- L-Homocysteine => L-Methionine. 5-Methyltetrahydropteroyltri-L-glutamate + L-Homocysteine <=> Tetrahydropteroyltri-L-glutamate + L-Methionine (R04405, EC 2.1.1.14). Catalysed by 5-methyltetrahydropteroyltriglutamate--homocysteine methyltransferase: metE (ORY85_00955).
- L-Threonine => 2-Oxobutanoate. L-Threonine <=> 2-Oxobutanoate + Ammonia (R00996, EC 4.3.1.19). Catalysed by threonine dehydratase: ilvA (ORY85_02095).
- L-Methionine => S-Adenosyl-L-methionine. Orthophosphate + Diphosphate + S-Adenosyl-L-methionine <=> ATP + L-Methionine + H2O (R00177, EC 2.5.1.6). Catalysed by S-adenosylmethionine synthetase: metK (ORY85_06665).
- D-Fructose 1,6-bisphosphate <=> D-Glyceraldehyde 3-phosphate. D-Fructose 1,6-bisphosphate <=> Glycerone phosphate + D-Glyceraldehyde 3-phosphate (R01068, EC 4.1.2.13). Catalysed by fructose-bisphosphate aldolase, class II: fba (ORY85_06925).
- 3-(4-Hydroxyphenyl)pyruvate => L-Tyrosine. L-Tyrosine + 2-Oxoglutarate <=> 3-(4-Hydroxyphenyl)pyruvate + L-Glutamate (R00734, EC 2.6.1.57, 2.6.1.9). Catalysed by histidinol-phosphate aminotransferase: hisC; aromatic-amino-acid transaminase: ORY85_06255.
- Prephenate => L-Arogenate. Oxaloacetate + L-Arogenate <=> L-Aspartate + Prephenate (R01731, EC 2.6.1.57). Catalysed by aromatic-amino-acid transaminase: ORY85_06255.
- L-Arogenate => L-Phenylalanine. L-Arogenate <=> L-Phenylalanine + H2O + CO2 (R00691, EC 4.2.1.51). Catalysed by chorismate mutase / prephenate dehydratase: pheA.
- alpha-Isopropylmalate => (2R,3S)-3-Isopropylmalate. (2R,3S)-3-Isopropylmalate <=> alpha-Isopropylmalate (R10170, EC 4.2.1.33). Catalysed by 3-isopropylmalate/(R)-2-methylmalate dehydratase large subunit: leuC; 3-isopropylmalate/(R)-2-methylmalate dehydratase small subunit: leuD.
- (2R,3S)-3-Isopropylmalate => 4-Methyl-2-oxopentanoate. (2R,3S)-3-Isopropylmalate + NAD+ <=> 4-Methyl-2-oxopentanoate + CO2 + NADH + H+ (R10052, EC 1.1.1.85). Catalysed by 3-isopropylmalate dehydrogenase: leuB.
- L-Glutamate => L-Glutamine. ATP + L-Glutamate + Ammonia <=> ADP + Orthophosphate + L-Glutamine (R00253, EC 6.3.1.2). Catalysed by glutamine synthetase: glnA (ORY85_04075).
- Glycine <=> L-Serine. 5,10-Methylenetetrahydrofolate + Glycine + H2O <=> Tetrahydrofolate + L-Serine (R00945, EC 2.1.2.1). Catalysed by glycine hydroxymethyltransferase: glyA (ORY85_01640).
- L-Serine => Pyruvate. L-Serine <=> Pyruvate + Ammonia (R00220, EC 4.3.1.19). Catalysed by threonine dehydratase: ilvA.
- (S)-1-Pyrroline-5-carboxylate => L-Proline. L-Proline + NAD+ <=> (S)-1-Pyrroline-5-carboxylate + NADH + H+ (R01248, EC 1.5.1.2). Catalysed by pyrroline-5-carboxylate reductase: proC.
- O-Phospho-L-serine => L-Cysteine. O-Phospho-L-serine + Hydrogen sulfide <=> L-Cysteine + Orthophosphate (R07274, EC 2.5.1.47). Catalysed by cysteine synthase: cysK.
- L-Phenylalanine => L-Tyrosine. Tetrahydrobiopterin + L-Phenylalanine + Oxygen <=> Dihydrobiopterin + L-Tyrosine + H2O (R01795, EC 1.14.16.1). Catalysed by phenylalanine-4-hydroxylase: phhA (ORY85_08550).
- L-Histidinol => L-Histidine. L-Histidinol + 2 NAD+ + H2O <=> L-Histidine + 2 NADH + 2 H+ (R01158, EC 1.1.1.23). Catalysed by histidinol dehydrogenase: hisD.
- L-Leucine <=> 4-Methyl-2-oxopentanoate. L-Leucine + 2-Oxoglutarate <=> 4-Methyl-2-oxopentanoate + L-Glutamate (R01090, EC 2.6.1.42). Catalysed by branched-chain amino acid aminotransferase: ilvE.

## Modules complete in this genome
- Valine/isoleucine biosynthesis, pyruvate => valine / 2-oxobutanoate => isoleucine (M00019)
- Cysteine biosynthesis, serine => cysteine (M00021)
- Shikimate pathway, phosphoenolpyruvate + erythrose-4P => chorismate (M00022)
- Tryptophan biosynthesis, chorismate => tryptophan (M00023)
- Phenylalanine biosynthesis, chorismate => phenylpyruvate => phenylalanine (M00024)
- Tyrosine biosynthesis, chorismate => HPP => tyrosine (M00025)
- Histidine biosynthesis, PRPP => histidine (M00026)
- Ornithine biosynthesis, glutamate => ornithine (M00028)
- Citrate cycle, first carbon oxidation, oxaloacetate => 2-oxoglutarate (M00010)
- Glycolysis, core module involving three-carbon compounds (M00002)
- Pentose phosphate pathway, non-oxidative phase, fructose-6P => ribose-5P (M00007)
- Proline biosynthesis, glutamate => proline (M00015)
- Lysine biosynthesis, succinyl-DAP pathway, aspartate => lysine (M00016)
- Isoleucine biosynthesis, threonine => 2-oxobutanoate => isoleucine (M00570)
- Leucine biosynthesis, 2-oxoisovalerate => 2-oxoisocaproate (M00432)
- Arginine biosynthesis, ornithine => arginine (M00844)
